MetaCyc:L-citrulline biosynthesis in Arabidopsis thaliana
Subsystem of Model Exported from COBRA Toolbox (emilpaulitz/PCM), a genome-scale metabolic model of Arabidopsis thaliana. It holds 5 reactions and 12 genes.

1. L-glutamine amidohydrolase, EC 1.4.7.1, 2.6.1.85, 6.3.4.2, 6.3.5.5
   H2O, water + Glutamine → Ammonia + Glutamate  (chloroplast)
   Genes: lcl_NC_035433.2_prot_XP_022027274.1_1082 or lcl_NC_035441.2_prot_XP_021982126.1_1935 or lcl_NC_035441.2_prot_XP_021982127.1_1937 or lcl_NC_035441.2_prot_XP_021982128.1_1938 or lcl_NC_035441.2_prot_XP_035833385.1_1936 or lcl_NC_035447.2_prot_XP_022013215.1_4648 or lcl_NC_035447.2_prot_XP_022013216.1_4649

2. L-ornithine:2-oxo-acid aminotransferase, EC 2.6.1.13
   alpha-Ketoglutarate, 2-Oxoglutarate + L-Ornithine + H+, proton ⇌ Glutamate + L-glutamic  (chloroplast)
   Genes: GRMZM2G119583_T02.CDS or GRMZM2G119583_T01.CDS or GRMZM2G005973_T01.CDS
   Note: Evidence and GPR from Uniprot or BRENDA

3. (spontaneous)
   L-glutamic ⇌ H2O, water + H+, proton + (S)-1-pyrroline-5-carboxylate  (chloroplast)

4. L-arginine amidinohydrolase, EC 3.5.3.1
   H2O, water + L-Arginine ⇌ L-Ornithine + Urea  (chloroplast)
   Genes: ARGAH2 [At4g08870]
   Note: Imported from aragem model, gpr from Uniprot

5. Carbamoyl-phosphate:L-ornithine carbamoyltransferase, EC 2.1.3.3
   L-Ornithine + Carbamoyl phosphate ⇌ Orthophosphate + L-Citrulline  (chloroplast)
   Genes: lcl_NC_035439.2_prot_XP_022038802.1_647